Generated by homology with MetaCyc database (JunGeng/Microbiota-D3): L-selenocysteine biosynthesis I (bacteria)
Organism: Haemophilus haemolyticus
3 reactions and 3 genes.

1. selenide, water dikinase;selenophosphate synthetase, EC 2.7.9.3
   ATP + selenide + H2O => AMP + phosphate + selenophosphate  (system)
   Genes: WP_080575103.1

2. selenocysteine synthase, EC 2.9.1.1
   L-seryl-SEC-tRNAs + selenophosphate => Charged-SEC-tRNAs + phosphate  (system)
   Genes: WP_005644050.1

3. seryl-tRNAsec synthetase;L-serine:tRNASec ligase (AMP-forming), EC 6.1.1.11
   ATP + L-serine + ALA-tRNAs => AMP + L-seryl-SEC-tRNAs + diphosphate  (system)
   Genes: WP_005646633.1